Glycerophospholipid metabolism in an organism or community that the file does not name
Subsystem of unknown_taxon_SEED_model (freiburgermsu/CommScores), a genome-scale metabolic model of an organism or community that the file does not name. It holds 6 reactions and 12 genes.
The model file names no subsystems; reactions are grouped by the subsystem or pathway that their identifiers have in BiGG, VMH, KEGG or MetaCyc, so a group may be only a fragment of its pathway.

1. sn-Glycero-3-phosphocholine glycerophosphohydrolase, EC 3.1.4.2, 3.1.4.46
   H2O + Glycerophosphocholine => H+ + Glycerol-3-phosphate + Choline  (cytosol)
   Genes: PH_S13_assembly.RAST.CDS.3050 or PH_S13_assembly.RAST.CDS.3050_mRNA

2. sn-Glycerol-3-phosphate:NADP+ 2-oxidoreductase, EC 1.1.1.94
   NADP + Glycerol-3-phosphate <=> NADPH + H+ + Glycerone-phosphate  (cytosol)
   Genes: PH_S13_assembly.RAST.CDS.5575 or PH_S13_assembly.RAST.CDS.5575_mRNA

3. sn-Glycerol-3-phosphate:NAD+ 2-oxidoreductase, EC 1.1.1.8, 1.1.1.94
   NAD + Glycerol-3-phosphate <=> NADH + H+ + Glycerone-phosphate  (cytosol)
   Genes: PH_S13_assembly.RAST.CDS.5575 or PH_S13_assembly.RAST.CDS.5575_mRNA

4. sn-Glycerol-3-phosphate:(acceptor) 2-oxidoreductase, EC 1.1.5.3, 1.1.99.5
   FAD + H+ + Glycerol-3-phosphate <=> Glycerone-phosphate + FADH2  (cytosol)
   Genes: PH_S13_assembly.RAST.CDS.3635 or PH_S13_assembly.RAST.CDS.3635_mRNA or PH_S13_assembly.RAST.CDS.4718 or PH_S13_assembly.RAST.CDS.4718_mRNA

5. sn-Glycero-3-phosphoethanolamine glycerophosphohydrolase, EC 3.1.4.2, 3.1.4.46
   H2O + Glycerophosphoethanolamine => H+ + Glycerol-3-phosphate + Aminoethanol  (cytosol)
   Genes: PH_S13_assembly.RAST.CDS.3050 or PH_S13_assembly.RAST.CDS.3050_mRNA

6. ethanolamine ammonia lyase acetaldehyde forming, EC 4.3.1.7
   Aminoethanol => NH3 + Acetaldehyde  (cytosol)
   Genes: (PH_S13_assembly.RAST.CDS.4316 or PH_S13_assembly.RAST.CDS.4316_mRNA) and (PH_S13_assembly.RAST.CDS.4315 or PH_S13_assembly.RAST.CDS.4315_mRNA)